Two-component system - Cobetia sp. 4B
KEGG pathway cobb02020
Organism: Cobetia sp. 4B (Prokaryotes > Bacteria > other Gammaproteobacteria > Cobetia)
Projected from a reference pathway through KEGG orthologs, so not all of it need apply to this organism.
Class: Environmental Information Processing > Signal transduction

Interactions and regulation (reference wiring, genes placed by orthology)
  Orthophosphate is linked to phoR (relation type not given).
  phoR activates phoB by phosphorylation.
  H2O77_01765 [rstB] activates H2O77_01760 [rstA] by phosphorylation.
  csrA induces expression of H2O77_04650 [barA].
  H2O77_04650 [barA] activates uvrY by phosphorylation.
  H2O77_14495 [baeS] activates H2O77_14500 [baeR] by phosphorylation.
  L-Noradrenaline/L-Adrenaline activates H2O77_10110 [qseC].
  H2O77_10110 [qseC] activates H2O77_10115 [qseB] by phosphorylation.
  H2O77_10115 [qseB] induces expression of H2O77_09240 [fliC], H2O77_09235 [fliA], motA, H2O77_09450 [flhD] and flhC.
  Potassium cation activates H2O77_06740 [kdpD].
  H2O77_06740 [kdpD] activates H2O77_06735 [kdpE] by phosphorylation.
  H2O77_06735 [kdpE] induces expression of kdpA, kdpB and kdpC.
  H2O77_14160 [tctE] activates H2O77_14155 [tctD] by phosphorylation.
  H2O77_14155 [tctD] induces expression of H2O77_05880 [tctA] group (H2O77_05880 [tctA], H2O77_07490 [tctA], H2O77_10655 [tctA], H2O77_10735 [tctA]), H2O77_05885 [tctB]/H2O77_10660 [tctB]/H2O77_10730 [tctB] and H2O77_05890 [tctC]/H2O77_05900 [tctC]/H2O77_10665 [tctC].
  Nitrogen is linked to H2O77_17275 [glnL] (relation type not given).
  H2O77_17275 [glnL] activates ntrC by phosphorylation.
  ntrC induces expression of glnA/H2O77_03305 [glnA]/H2O77_03320 [glnA].
  Succinate/(S)-Malate/L-Aspartate is linked to H2O77_01255 [dctB]/H2O77_17140 [dctB] (relation type not given).
  H2O77_01255 [dctB]/H2O77_17140 [dctB] activates H2O77_01260 [dctD] by phosphorylation.
  H2O77_03430 [rpoN] induces expression of H2O77_03720 [pilA].
  L-Noradrenaline/L-Adrenaline is linked to H2O77_10110 [qseC] (relation type not given).
  H2O77_10110 [qseC] indirectly activates H2O77_01935 [glrK].
  H2O77_01935 [glrK] activates the complex of glrR + H2O77_03430 [rpoN] by phosphorylation.
  The complex of cheA + H2O77_09420 [aer] group (H2O77_09420 [aer], H2O77_00310 [mcp], H2O77_07250 [mcp], H2O77_08300 [mcp], H2O77_08305 [mcp]) + H2O77_09425 [cheW] activates cheY and H2O77_09410 [cheB] by phosphorylation.
  H2O77_09410 [cheB] inhibits H2O77_09420 [aer] group by demethylation.
  H2O77_09415 [cheR] activates H2O77_09420 [aer] group by methylation.
  (S)-Malate is linked to H2O77_01875 [yufL] (relation type not given).
  H2O77_01875 [yufL] activates H2O77_01880 [malR].
  H2O77_01880 [malR] induces expression of H2O77_16060 [ME2] and H2O77_01870 [maeN].
  H2O77_10095 [regB] activates H2O77_10100 [regA] by phosphorylation.
  H2O77_10100 [regA] induces expression of petA, H2O77_03545 [CYTB], H2O77_03550 [CYC1], H2O77_01470 [ccoN], H2O77_01465 [ccoO], H2O77_05805 [cydA]/H2O77_10385 [cydA], cydB and cydX.
  flgM inhibits H2O77_09235 [fliA].

Genes
  phoR (H2O77_17465): phosphate regulon sensor histidine kinase PhoR [K07636; EC 2.7.13.3]
  phoB (H2O77_17460): phosphate regulon transcriptional regulator PhoB [K07657]
  H2O77_02640: alkaline phosphatase D family protein [K01113; EC 3.1.3.1]
  H2O77_02730: substrate-binding domain-containing protein [K02040]
  H2O77_10210: substrate-binding domain-containing protein [K02040]
  H2O77_17495: phosphate ABC transporter substrate-binding protein [K02040]
  H2O77_13590: porin [K09476]
  H2O77_01765: HAMP domain-containing protein [K07639; EC 2.7.13.3]
  H2O77_01760: response regulator [K07661]
  H2O77_04610: DegQ family serine endoprotease [K04771; EC 3.4.21.107]
  H2O77_14495: HAMP domain-containing protein [K07642; EC 2.7.13.3]
  H2O77_14500: response regulator [K07664]
  H2O77_10110: hypothetical protein [K07645; EC 2.7.13.3]
  H2O77_10115: response regulator [K07666]
  H2O77_09450: flagellar transcriptional regulator FlhD [K02403]
  flhC (H2O77_09445): flagellar transcriptional regulator FlhC [K02402]
  H2O77_09240: FliC/FljB family flagellin [K02406]
  H2O77_09235: RNA polymerase sigma factor FliA [K02405]
  motA (H2O77_09440): flagellar motor stator protein MotA [K02556]
  H2O77_06740: sensor histidine kinase KdpD [K07646; EC 2.7.13.3]
  H2O77_06735: response regulator transcription factor [K07667]
  kdpA (H2O77_06755): potassium-transporting ATPase subunit A [K01546]
  kdpB (H2O77_06750): potassium-transporting ATPase subunit KdpB [K01547; EC 7.2.2.6]
  kdpC (H2O77_06745): potassium-transporting ATPase subunit KdpC [K01548]
  H2O77_14160: sensor histidine kinase [K07649; EC 2.7.13.3]
  H2O77_14155: response regulator transcription factor [K07774]
  H2O77_05880: tripartite tricarboxylate transporter permease [K07793]
  H2O77_07490: tripartite tricarboxylate transporter permease [K07793]
  H2O77_10655: tripartite tricarboxylate transporter permease [K07793]
  H2O77_10735: tripartite tricarboxylate transporter permease [K07793]
  H2O77_05885: tripartite tricarboxylate transporter TctB family protein [K07794]
  H2O77_10660: tripartite tricarboxylate transporter TctB family protein [K07794]
  H2O77_10730: tripartite tricarboxylate transporter TctB family protein [K07794]
  H2O77_05890: tripartite tricarboxylate transporter substrate binding protein [K07795]
  H2O77_05900: tripartite tricarboxylate transporter substrate binding protein [K07795]
  H2O77_10665: tripartite tricarboxylate transporter substrate binding protein [K07795]
  H2O77_04810: COX15/CtaA family protein [K02259; EC 1.17.99.9]
  dnaA (H2O77_00005): chromosomal replication initiator protein DnaA [K02313]
  H2O77_07755: M15 family metallopeptidase [K08641; EC 3.4.13.22]
  H2O77_09735: hypothetical protein [K01644; EC 4.1.3.34]
  H2O77_01875: sensor histidine kinase [K11614; EC 2.7.13.3]
  H2O77_01880: response regulator [K11615]
  H2O77_16060: NAD-dependent malic enzyme [K00027; EC 1.1.1.38]
  H2O77_01870: 2-hydroxycarboxylate transporter family protein [K11616]
  H2O77_04650: response regulator [K07678; EC 2.7.13.3]
  uvrY (H2O77_13125): UvrY/SirA/GacA family response regulator transcription factor [K07689]
  csrA (H2O77_15655): carbon storage regulator CsrA [K03563]
  H2O77_16000: [protein-PII] uridylyltransferase [K00990; EC 2.7.7.59]
  H2O77_17275: PAS domain-containing protein [K07708; EC 2.7.13.3]
  ntrC (H2O77_17270): nitrogen regulation protein NR(I) [K07712]
  H2O77_03305: glutamine synthetase [K01915; EC 6.3.1.2]
  H2O77_03320: glutamine synthetase [K01915; EC 6.3.1.2]
  glnA (H2O77_17285): glutamate--ammonia ligase [K01915; EC 6.3.1.2]
  H2O77_15570: short-chain fatty acid transporter [K02106]
  H2O77_00770: acetyl-CoA C-acetyltransferase [K00626; EC 2.3.1.9]
  H2O77_02750: acetyl-CoA C-acyltransferase [K00626; EC 2.3.1.9]
  H2O77_01255: sensor histidine kinase [K10125; EC 2.7.13.3]
  H2O77_17140: sensor histidine kinase [K10125; EC 2.7.13.3]
  H2O77_01260: sigma-54-dependent Fis family transcriptional regulator [K10126]
  H2O77_03430: RNA polymerase factor sigma-54 [K03092]
  H2O77_03720: pilin [K02650]
  H2O77_01935: HAMP domain-containing histidine kinase [K07711; EC 2.7.13.3]
  glrR (H2O77_01945): two-component system response regulator GlrR [K07715]
  H2O77_09415: chemotaxis protein CheR [K00575; EC 2.1.1.80]
  H2O77_00310: HAMP domain-containing protein [K03406]
  H2O77_07250: PAS domain-containing methyl-accepting chemotaxis protein [K03406]
  H2O77_08300: Cache 3/Cache 2 fusion domain-containing protein [K03406]
  H2O77_08305: Cache 3/Cache 2 fusion domain-containing protein [K03406]
  H2O77_09420: PAS domain-containing protein [K03776]
  H2O77_09425: chemotaxis protein CheW [K03408]
  cheA (H2O77_09430): chemotaxis protein CheA [K03407; EC 2.7.13.3]
  cheY (H2O77_09405): chemotaxis response regulator CheY [K03413]
  H2O77_09410: chemotaxis response regulator protein-glutamate methylesterase [K03412; EC 3.1.1.61, 3.5.1.44]
  H2O77_01035: sigma-54-dependent Fis family transcriptional regulator [K10912]
  dctP (H2O77_00470): TRAP transporter substrate-binding protein DctP [K11688]
  H2O77_00490: TRAP transporter substrate-binding protein [K11688]
  H2O77_01095: TRAP transporter substrate-binding protein [K11688]
  H2O77_05930: TRAP transporter substrate-binding protein [K11688]
  H2O77_05935: TRAP transporter substrate-binding protein [K11688]
  H2O77_06815: TRAP transporter substrate-binding protein [K11688]
  H2O77_07155: C4-dicarboxylate ABC transporter substrate-binding protein [K11688]
  H2O77_07715: TRAP transporter substrate-binding protein [K11688]
  dctP (H2O77_07740): TRAP transporter substrate-binding protein DctP [K11688]
  H2O77_07870: TRAP transporter substrate-binding protein [K11688]
  dctP (H2O77_08360): TRAP transporter substrate-binding protein DctP [K11688]
  H2O77_09225: DctP family TRAP transporter solute-binding subunit [K11688]
  H2O77_09720: DctP family TRAP transporter solute-binding subunit [K11688]
  dctP (H2O77_09765): TRAP transporter substrate-binding protein DctP [K11688]
  H2O77_10695: TRAP transporter substrate-binding protein [K11688]
  H2O77_11255: TRAP transporter substrate-binding protein [K11688]
  H2O77_11310: TRAP transporter substrate-binding protein [K11688]
  H2O77_11320: TRAP transporter substrate-binding protein [K11688]
  H2O77_11335: TRAP transporter substrate-binding protein [K11688]
  H2O77_11375: TRAP transporter substrate-binding protein [K11688]
  H2O77_12880: TRAP transporter substrate-binding protein [K11688]
  dctP (H2O77_12965): TRAP transporter substrate-binding protein DctP [K11688]
  H2O77_13000: TRAP transporter substrate-binding protein [K11688]
  H2O77_13300: TRAP transporter substrate-binding protein [K11688]
  H2O77_13605: TRAP transporter substrate-binding protein [K11688]
  H2O77_17505: TRAP transporter substrate-binding protein [K11688]
  H2O77_00475: TRAP transporter small permease [K11689]
  H2O77_00500: TRAP transporter small permease subunit [K11689]
  H2O77_01100: TRAP transporter small permease subunit [K11689]
  H2O77_06820: TRAP transporter small permease [K11689]
  H2O77_07160: TRAP transporter small permease subunit [K11689]
  H2O77_07710: TRAP transporter small permease [K11689]
  H2O77_07745: TRAP transporter small permease [K11689]
  H2O77_07875: TRAP transporter small permease [K11689]
  H2O77_08355: TRAP transporter small permease subunit [K11689]
  H2O77_09220: TRAP transporter small permease [K11689]
  H2O77_09725: TRAP transporter small permease [K11689]
  H2O77_09770: TRAP transporter small permease [K11689]
  H2O77_10700: TRAP transporter small permease [K11689]
  H2O77_11250: TRAP transporter small permease [K11689]
  H2O77_11325: TRAP transporter small permease [K11689]
  H2O77_11370: TRAP transporter small permease subunit [K11689]
  H2O77_12885: TRAP transporter small permease [K11689]
  H2O77_12970: TRAP transporter small permease [K11689]
  H2O77_12995: TRAP transporter small permease [K11689]
  H2O77_13295: TRAP transporter small permease [K11689]
  H2O77_13600: TRAP transporter small permease [K11689]
  H2O77_00480: TRAP transporter large permease [K11690]
  H2O77_00495: TRAP transporter large permease subunit [K11690]
  H2O77_01105: TRAP transporter large permease subunit [K11690]
  H2O77_06825: TRAP transporter large permease [K11690]
  H2O77_07165: TRAP transporter large permease subunit [K11690]
  H2O77_07705: TRAP transporter large permease [K11690]
  H2O77_07750: TRAP transporter large permease [K11690]
  H2O77_07880: TRAP transporter large permease [K11690]
  H2O77_08350: TRAP transporter large permease subunit [K11690]
  H2O77_09215: TRAP transporter large permease [K11690]
  H2O77_09730: TRAP transporter large permease [K11690]
  H2O77_09775: TRAP transporter large permease subunit [K11690]
  H2O77_10705: TRAP transporter large permease [K11690]
  H2O77_11245: TRAP transporter large permease [K11690]
  H2O77_11330: TRAP transporter large permease subunit [K11690]
  H2O77_11365: TRAP transporter large permease [K11690]
  H2O77_12890: TRAP transporter large permease subunit [K11690]
  H2O77_12975: TRAP transporter large permease [K11690]
  H2O77_12990: TRAP transporter large permease [K11690]
  H2O77_13290: TRAP transporter large permease subunit [K11690]
  H2O77_13595: TRAP transporter large permease subunit [K11690]
  glsB (H2O77_04005): glutaminase B [K01425; EC 3.5.1.2]
  H2O77_10095: HAMP domain-containing histidine kinase [K15011; EC 2.7.13.3]
  H2O77_10100: response regulator transcription factor [K15012]
  petA (H2O77_03540): ubiquinol-cytochrome c reductase iron-sulfur subunit [K00411; EC 7.1.1.8]
  H2O77_03545: cytochrome bc complex cytochrome b subunit [K00412]
  H2O77_03550: cytochrome c1 [K00413]
  H2O77_01470: cbb3-type cytochrome c oxidase subunit I [K00404; EC 7.1.1.9]
  H2O77_01465: cbb3-type cytochrome c oxidase subunit II [K00405]
  H2O77_05805: cytochrome ubiquinol oxidase subunit I [K00425; EC 7.1.1.7]
  H2O77_10385: cytochrome ubiquinol oxidase subunit I [K00425; EC 7.1.1.7]
  cydB (H2O77_05810): cytochrome d ubiquinol oxidase subunit II [K00426; EC 7.1.1.7]
  cydB (H2O77_10380): cytochrome d ubiquinol oxidase subunit II [K00426; EC 7.1.1.7]
  cydX (H2O77_05815): cytochrome bd-I oxidase subunit CydX [K00424; EC 7.1.1.7]
  H2O77_13400: TolC family outer membrane protein [K12340]
  H2O77_03830: polysaccharide biosynthesis/export family protein [K01991]
  H2O77_11165: polysaccharide biosynthesis/export family protein [K01991]
  H2O77_11800: polysaccharide biosynthesis/export family protein [K01991]
  H2O77_11880: polysaccharide biosynthesis/export family protein [K01991]
  H2O77_04400: low molecular weight phosphotyrosine protein phosphatase [K25307; EC 3.1.3.48]
  H2O77_10165: low molecular weight phosphotyrosine protein phosphatase [K25307; EC 3.1.3.48]
  H2O77_11160: polysaccharide biosynthesis tyrosine autokinase [K16692; EC 2.7.10.3]
  H2O77_11795: polysaccharide biosynthesis tyrosine autokinase [K16692; EC 2.7.10.3]
  H2O77_11875: AAA family ATPase [K16692; EC 2.7.10.3]
  H2O77_02395: hybrid sensor histidine kinase/response regulator [K20975; EC 2.7.13.3]
  flgM (H2O77_09375): flagellar biosynthesis anti-sigma factor FlgM [K02398]
